Nucleotide interconversion in Escherichia coli PA23
Subsystem of AGORA2 Escherichia coli PA23, a genome-scale metabolic model of Escherichia coli PA23, version 2.01. It holds 77 reactions and 47 genes.

1. 2,3-Cyclic UMP 3-nucleotidohydrolase, EC 3.1.4.16
   2,3-cyclic UMP(1-) + H2O => 3-UMP(2-) + H+  (cytosol)
   Genes: BD06_RS01600

2. 2,3-Cyclic CMP 3-nucleotidohydrolase, EC 3.1.4.16
   2,3-Cyclic CMP + H2O => 3-cmp + H+  (cytosol)
   Genes: BD06_RS01600

3. 2,3-Cyclic AMP 3-nucleotidohydrolase, EC 3.1.4.16
   2,3-Cyclic AMP + H2O => 3-AMP(2-) + H+  (cytosol)
   Genes: BD06_RS01600

4. 2,3-Cyclic GMP 3-nucleotidohydrolase, EC 3.1.4.16
   2,3-Cyclic GMP + H2O => 3-GMP + H+  (cytosol)
   Genes: BD06_RS01600

5. Adenylate Kinase, EC 2.7.4.3
   AMP + ATP <=> 2 ADP  (cytosol)
   Genes: 1005498.3.492_17.peg

6. adenylate kinase (Inorganic triphosphate), EC 2.7.4.3
   AMP + triphosphate(5-) <=> ADP + Diphosphate  (cytosol)
   Genes: BD06_RS23315

7. Adentylate Kinase (GTP), EC 2.7.4.10, 2.7.4.4
   AMP + GTP <=> ADP + GDP  (cytosol)
   Genes: 1005498.3.492_17.peg

8. Adenylate Cyclase, EC 4.6.1.1
   ATP => 3,5-cyclic AMP(1-) + Diphosphate  (cytosol)
   Genes: (BD06_RS03655 or BD06_RS07540) or (BD06_RS07540 or BD06_RS03655)

9. ADPribose Diphosphatase, EC 3.6.1.13
   ADPribose + H2O => AMP + 2 H+ + alpha-D-Ribose 5-phosphate  (cytosol)
   Genes: BD06_RS07610

10. AMP nucleosidase, EC 3.2.2.4
   AMP + H2O => Adenine + alpha-D-Ribose 5-phosphate  (cytosol)
   Genes: BD06_RS13210

11. adenine deaminase, EC 3.5.4.2
   Adenine + H2O + H+ => Hypoxanthine + Ammonium  (cytosol)
   Genes: BD06_RS04335

12. hypoxanthine dehydrogenase, EC 1.17.1.4
   H2O + Hypoxanthine + NAD+ => H+ + NADH + Xanthine  (cytosol)
   Genes: BD06_RS24335 or BD06_RS08465 or BD06_RS08460 or BD06_RS08455

13. Purine-Nucleoside Phosphorylase (Xanthosine), EC 2.4.2.-, 2.4.2.1
   phosphate + xanthosine <=> alpha-D-Ribose 1-phosphate + Xanthine  (cytosol)
   Genes: BD06_RS00850

14. Purine-Nucleoside Phosphorylase (Adenosine), EC 2.4.2.1
   Adenosine + phosphate <=> Adenine + alpha-D-Ribose 1-phosphate  (cytosol)
   Genes: BD06_RS00850

15. Ap4A hydrolase, EC 3.6.1.41
   P(1),P(4)-bis(5-adenosyl) tetraphosphate(4-) + H2O => 2 ADP + 2 H+  (cytosol)
   Genes: BD06_RS00515

16. 3, 5-Bisphosphate Nucleotidase, EC 3.1.3.7, 3.1.3.97
   H2O + adenosine 3,5-bismonophosphate(4-) => AMP + phosphate  (cytosol)
   Genes: BD06_RS01595

17. ATPcytidine 5-Phosphotransferase, EC 2.7.1.213, 2.7.1.48
   ATP + Cytidine => ADP + CMP + H+  (cytosol)
   Genes: BD06_RS12660

18. cytidine kinase (GTP), EC 2.7.1.213, 2.7.1.48
   Cytidine + GTP => CMP + GDP + H+  (cytosol)
   Genes: BD06_RS12660

19. Cytidylate Kinase (CMP), EC 2.7.4.14, 2.7.4.25
   ATP + CMP <=> ADP + CDP  (cytosol)
   Genes: BD06_RS21000

20. adenylate kinase (CTP)
   AMP + CTP <=> ADP + CDP  (cytosol)
   Genes: 1005498.3.492_17.peg

21. Nucleoside-Diphosphate Kinase (ATP:CDP), EC 2.7.4.6
   ATP + CDP <=> ADP + CTP  (cytosol)
   Genes: BD06_RS10125

22. dCTP deaminase, EC 3.5.4.13
   CTP + H2O + H+ => Ammonium + UTP  (cytosol)
   Genes: BD06_RS12665

23. CTP Synthase (NH3), EC 6.3.4.2
   ATP + Ammonium + UTP => ADP + CTP + 2 H+ + phosphate  (cytosol)
   Genes: BD06_RS08950

24. ribonucleoside-triphosphate reductase (CTP), EC 1.17.4.2
   CTP + Reduced thioredoxin => dCTP + H2O + Oxidized thioredoxin  (cytosol)
   Genes: BD06_RS01480

25. adenylate kinase (dCTP)
   AMP + dCTP <=> ADP + dCDP  (cytosol)
   Genes: 1005498.3.492_17.peg

26. Cytidylate Kinase (dCMP), EC 2.7.4.13, 2.7.4.14, 2.7.4.25
   ATP + dCMP <=> ADP + dCDP  (cytosol)
   Genes: BD06_RS21000

27. Nucleoside-Diphosphate Kinase (ATP:dCDP), EC 2.7.4.6
   ATP + dCDP <=> ADP + dCTP  (cytosol)
   Genes: BD06_RS10125

28. dCTP deaminase, EC 3.5.4.13
   dCTP + H2O + H+ => dUTP + Ammonium  (cytosol)
   Genes: BD06_RS12665

29. adenylate kinase (dUTP)
   AMP + dUTP <=> ADP + dUDP  (cytosol)
   Genes: 1005498.3.492_17.peg

30. Nucleoside-Diphosphate Kinase (ATP:dUDP), EC 2.7.4.6
   ATP + dUDP <=> ADP + dUTP  (cytosol)
   Genes: BD06_RS10125

31. UTPcytidine 5-phosphotransferase, EC 2.7.1.48
   Cytidine + UTP => CMP + H+ + UDP  (cytosol)
   Genes: BD06_RS12660

32. Nucleoside-Diphosphate Kinase (ATP:UDP), EC 2.7.4.6
   ATP + UDP <=> ADP + UTP  (cytosol)
   Genes: 1005498.3.3275_16.peg

33. ribonucleoside-triphosphate reductase (UTP), EC 1.17.4.2
   Reduced thioredoxin + UTP => dUTP + H2O + Oxidized thioredoxin  (cytosol)
   Genes: BD06_RS01480

34. Uridine triphosphate:AMP phosphotransferase, EC 2.7.4.10
   AMP + UTP <=> ADP + UDP  (cytosol)
   Genes: 1005498.3.492_17.peg

35. Ribonucleoside-Diphosphate Reductase (CDP), EC 1.17.4.1
   CDP + Reduced thioredoxin => dCDP + H2O + Oxidized thioredoxin  (cytosol)
   Genes: BD06_RS11715 or (BD06_RS09460 and BD06_RS09470 and BD06_RS09465) or BD06_RS11720

36. Deoxyguanylate Kinase (dGMP:ATP), EC 2.7.4.12, 2.7.4.13, 2.7.4.8
   ATP + dGMP <=> ADP + dGDP  (cytosol)
   Genes: BD06_RS02195 or BD06_RS04625

37. adenylate kinase (dGTP)
   AMP + dGTP <=> ADP + dGDP  (cytosol)
   Genes: 1005498.3.492_17.peg

38. Nucleoside-Diphosphate Kinase (ATP:dGDP), EC 2.7.4.6
   ATP + dGDP <=> ADP + dGTP  (cytosol)
   Genes: BD06_RS10125

39. Deoxyuridine Kinase (ATP:Deoxyuridine), EC 2.7.1.145, 2.7.1.21
   ATP + Deoxyuridine => ADP + dUMP + H+  (cytosol)
   Genes: BD06_RS17600

40. Thymidylate Synthase, EC 2.1.1.45
   dUMP + 5,10-Methylenetetrahydrofolate => 7,8-Dihydrofolate + dTMP  (cytosol)
   Genes: 1005498.3.3590_20.peg

41. DTMP Kinase, EC 2.7.4.12, 2.7.4.13, 2.7.4.9
   ATP + dTMP => ADP + dTDP  (cytosol)
   Genes: BD06_RS19100

42. adenylate kinase (dTTP)
   AMP + dTTP <=> ADP + dTDP  (cytosol)
   Genes: 1005498.3.492_17.peg

43. Nucleoside-Diphosphate Kinase (ATP:dTDP), EC 2.7.4.6
   ATP + dTDP <=> ADP + dTTP  (cytosol)
   Genes: BD06_RS10125

44. Deoxyuridine Phosphorylase, EC 2.4.2.1, 2.4.2.2, 2.4.2.3, 2.4.2.4
   Deoxyuridine + phosphate <=> 2-Deoxy-D-ribose 1-phosphate + uracil  (cytosol)
   Genes: BD06_RS00850

45. guanosine-5-triphosphate,3-diphosphate diphosphatase, EC 3.6.1.40
   Guanosine 3-diphosphate 5-triphosphate + H2O => H+ + phosphate + Guanosine 3,5-bis(diphosphate)  (cytosol)
   Genes: BD06_RS03805

46. guanosine-3,5-bis(diphosphate) 3-diphosphatase, EC 3.1.7.2
   H2O + Guanosine 3,5-bis(diphosphate) => GDP + Diphosphate  (cytosol)
   Genes: BD06_RS08930 or BD06_RS04615

47. Inosine hydrolase, EC 3.2.2.8
   H2O + Inosine => Hypoxanthine + D-ribose  (cytosol)
   Genes: BD06_RS12040 or BD06_RS00625

48. Nucleoside-Diphosphate Kinase (ATP:GDP), EC 2.7.4.6
   ATP + GDP <=> ADP + GTP  (cytosol)
   Genes: BD06_RS10125

49. 5-Nucleotidase (dAMP), EC 3.1.3.5, 3.1.3.89
   dAMP(2-) + H2O => 2-deoxyadenosine + phosphate  (cytosol)
   Genes: BD06_RS23285

50. Deoxyadenosine Deaminase, EC 3.5.4.4
   2-deoxyadenosine + H2O + H+ => Deoxyinosine + Ammonium  (cytosol)
   Genes: BD06_RS15215

51. 5-Nucleotidase (AMP), EC 3.1.3.5
   AMP + H2O => Adenosine + phosphate  (cytosol)
   Genes: BD06_RS23285

52. 5-Nucleotidase (dGMP), EC 3.1.3.5, 3.1.3.89
   dGMP + H2O => Deoxyguanosine + phosphate  (cytosol)
   Genes: BD06_RS23285

53. Ribonucleoside-Diphosphate Reductase (ADP), EC 1.17.4.1
   ADP + Reduced thioredoxin => dADP + H2O + Oxidized thioredoxin  (cytosol)
   Genes: BD06_RS11715 or (BD06_RS09470 and BD06_RS09465 and BD06_RS09460) or BD06_RS11720

54. adenylate kinase (dATP)
   AMP + dATP <=> ADP + dADP  (cytosol)
   Genes: 1005498.3.492_17.peg

55. guanylate kinase (GMPdATP), EC 2.7.4.8
   dATP + GMP <=> dADP + GDP  (cytosol)
   Genes: BD06_RS02195 or BD06_RS04625

56. Nucleoside-Diphosphate Kinase (ATP:dADP), EC 2.7.4.6
   ATP + dADP <=> ADP + dATP  (cytosol)
   Genes: BD06_RS10125

57. ATP:AMP Phosphotransferase Ec:2.7.4.11
   ATP + dAMP(2-) <=> ADP + dADP  (cytosol)
   Genes: BD06_RS23315

58. Ribonucleoside-Diphosphate Reductase (GDP), EC 1.17.4.1
   GDP + Reduced thioredoxin => dGDP + H2O + Oxidized thioredoxin  (cytosol)
   Genes: BD06_RS11715 or (BD06_RS09460 and BD06_RS09465 and BD06_RS09470) or BD06_RS11720

59. Ribonucleoside-Diphosphate Reductase (UDP), EC 1.17.4.1
   Reduced thioredoxin + UDP => dUDP + H2O + Oxidized thioredoxin  (cytosol)
   Genes: BD06_RS11715 or (BD06_RS09460 and BD06_RS09465 and BD06_RS09470) or BD06_RS11720

60. ribonucleoside-triphosphate reductase (ATP), EC 1.17.4.2
   ATP + Reduced thioredoxin => dATP + H2O + Oxidized thioredoxin  (cytosol)
   Genes: BD06_RS01480

61. ribonucleoside-triphosphate reductase (GTP), EC 1.17.4.2
   GTP + Reduced thioredoxin => dGTP + H2O + Oxidized thioredoxin  (cytosol)
   Genes: BD06_RS01480

62. Sulfate Adenylyltransferase, EC 2.7.7.4
   ATP + H+ + sulfate => 5-adenylyl sulfate(2-) + Diphosphate  (cytosol)
   Genes: 1005498.3.3506_9.peg or 1005498.3.3507_10.peg

63. Adenylyl-Sulfate Kinase, EC 2.7.1.25
   5-adenylyl sulfate(2-) + ATP => ADP + H+ + Phosphoadenosine phosphosulfate  (cytosol)
   Genes: 1005498.3.3505.peg

64. Thymidine Kinase (ATP:Thymidine), EC 2.7.1.145, 2.7.1.21
   ATP + Thymidine => ADP + dTMP + H+  (cytosol)
   Genes: BD06_RS17600

65. UMP Kinase, EC 2.7.4.14, 2.7.4.22, 2.7.4.4
   ATP + UMP <=> ADP + UDP  (cytosol)

66. Adenylosuccinate Synthase, EC 6.3.4.4
   L-aspartate + GTP + IMP => N6-(1,2-Dicarboxyethyl)-AMP + GDP + 2 H+ + phosphate  (cytosol)
   Genes: 1005498.3.5088.peg

67. ITPcytidine 5-phosphotransferase, EC 2.7.4.14
   Cytidine + ITP(3-) => CMP + H+ + IDP(3-)  (cytosol)
   Genes: BD06_RS21000

68. Nucleoside-Diphosphate Kinase (ATP:IDP), EC 2.7.4.6
   ATP + IDP(3-) <=> ADP + ITP(3-)  (cytosol)
   Genes: BD06_RS10125

69. Guanylate Kinase (GMP:ATP), EC 2.7.4.8
   ATP + GMP <=> ADP + GDP  (cytosol)
   Genes: BD06_RS02195 or BD06_RS04625

70. GMP Reductase, EC 1.7.1.7
   GMP + 2 H+ + NADPH => IMP + NADP+ + Ammonium  (cytosol)
   Genes: 1005498.3.47.peg

71. IMP Dehydrogenase, EC 1.1.1.205
   H2O + IMP + NAD+ => H+ + NADH + Xanthosine 5-phosphate  (cytosol)
   Genes: 1005498.3.3264_19.peg

72. GMP Synthase, EC 6.3.5.2
   ATP + L-glutamine + H2O + Xanthosine 5-phosphate => AMP + L-glutamate + GMP + 2 H+ + Diphosphate  (cytosol)
   Genes: 1005498.3.3265_17.peg

73. 5-Nucleotidase (GMP), EC 3.1.3.5
   GMP + H2O => Guanosine + phosphate  (cytosol)
   Genes: BD06_RS23285

74. Guanosine ribohydrolase, EC 3.2.2.1
   Guanosine + H2O => Guanine + D-ribose  (cytosol)
   Genes: BD06_RS00625 or BD06_RS12040

75. guanosine kinase, EC 2.7.1.73
   ATP + Guanosine => ADP + GMP + H+  (cytosol)
   Genes: BD06_RS23300

76. 5-Nucleotidase (XMP), EC 3.1.3.5
   H2O + Xanthosine 5-phosphate => phosphate + xanthosine  (cytosol)
   Genes: BD06_RS23285

77. Xanthosine hydrolase, EC 3.2.2.8
   H2O + xanthosine => D-ribose + Xanthine  (cytosol)
   Genes: BD06_RS00625 or BD06_RS12040